Organism: Homo sapiens
Category: Metabolite Pathway / Metabolic

Steps
1. NADH + Dihydroxyacetone phosphate + Hydrogen Ion => NAD + Glycerol 3-phosphate; enzyme: Glycerol-3-phosphate dehydrogenase [NAD(+)], cytoplasmic (GPD1)
2. Docosanoyl-CoA + Glycerol 3-phosphate => Coenzyme A + LPA(22:0/0:0); enzyme: Glycerol-3-phosphate acyltransferase 1, mitochondrial (GPAM)
3. Pentadecanoyl-CoA + LPA(22:0/0:0) => Coenzyme A + PA(22:0/15:0); enzyme: 1-acyl-sn-glycerol-3-phosphate acyltransferase alpha (AGPAT1)
4. Water + PA(22:0/15:0) => DG(22:0/15:0/0:0) + Phosphate; enzyme: Phosphatidate phosphatase LPIN1 (LPIN1)
5. DG(22:0/15:0/0:0) + cis-Vaccenoyl-CoA => Coenzyme A + TG(22:0/15:0/18:1(11Z)); enzyme: Diacylglycerol O-acyltransferase 1 (DGAT1)

Linked pathways
Glycolysis via Dihydroxyacetone phosphate

Proteins
Glycerol-3-phosphate acyltransferase 1, mitochondrial (GPAM, Q9HCL2); Glycerol-3-phosphate dehydrogenase [NAD(+)], cytoplasmic (GPD1, P21695); 1-acyl-sn-glycerol-3-phosphate acyltransferase alpha (AGPAT1, Q99943); Diacylglycerol O-acyltransferase 1 (DGAT1, O75907); Phosphatidate phosphatase LPIN1 (LPIN1, Q14693)

Metabolites
Coenzyme A; DG(22:0/15:0/0:0); Dihydroxyacetone phosphate; Docosanoyl-CoA; Glycerol 3-phosphate; Hydrogen Ion; LPA(22:0/0:0); NAD; NADH; PA(22:0/15:0); Pentadecanoyl-CoA; Phosphate; TG(22:0/15:0/18:1(11Z)); Water; cis-Vaccenoyl-CoA

Summary
A triglyceride (TG, triacylglycerol, TAG, or triacylglyceride) is an ester derived from glycerol and three fatty acids. Triglycerides are the main constituents of body fat in humans and other animals, as well as vegetable fat. They are also present in the blood to enable the bidirectional transference of adipose fat and blood glucose from the liver, and are a major component of human skin oils. (Wikipedia) De novo biosynthesis of triglycerides is also known as the phosphatidic acid pathway, and it is mainly associated with the liver and adipose tissue. All membrane-localized enzymes are coloured dark green in the image. First, dihydroxyacetone phosphate (or glycerone phosphate) from glycolysis is used by the cytosolic enzyme glycerol-3-phosphate dehydrogenase [NAD(+)] to synthesize sn-glycerol 3-phosphate. Second, the mitochondrial outer membrane enzyme glycerol-3-phosphate acyltransferase esterifies an acyl-group to the sn-1 position of sn-glycerol 3-phosphate to form 1-acyl-sn-glycerol 3-phosphate (lysophosphatidic acid or LPA). The next three steps are localized to the endoplasmic reticulum membrane. The enzyme 1-acyl-sn-glycerol-3-phosphate acyltransferase converts LPA into phosphatidic acid (1,2-diacyl-sn-glycerol 3-phosphate) by esterifying an acyl-group to the sn-2 position of the glycerol backbone. Next, magnesium-dependent phosphatidate phosphatase catalyzes the conversion of phosphatidic acid into diacylglycerol. Last, the enzyme diacylglycerol O-acyltransferase synthesizes triacylglycerol from diacylglycerol and a fatty acyl-CoA.

References
PMID 18238778, PMID 21873652, PMID 16214399, PMID 8944226, PMID 24549054, PMID 7772607, PMID 14702039, PMID 17974005

Pathway: De Novo Triacylglycerol Biosynthesis TG(22:0/15:0/18:1(11Z)) (SMP0019504, PW020379)